Pathway: Glycerolipid metabolism - Natrarchaeobaculum sulfurireducens AArc1
KEGG pathway nan00561
Organism: Natrarchaeobaculum sulfurireducens AArc1 (Prokaryotes > Archaea > Methanobacteriota > Natrarchaeobaculum)
The steps and any description are KEGG's general ones. This genome's genes are matched to them by orthology.
Class: Metabolism > Lipid metabolism

[Reactions]
- Glycerol => sn-Glycerol 3-phosphate. ATP + Glycerol <=> ADP + sn-Glycerol 3-phosphate (R00847, EC 2.7.1.30). Catalysed by glycerol kinase: AArc1_0797.
- D-Glyceraldehyde <=> D-Glycerate. D-Glyceraldehyde + NAD+ + H2O <=> D-Glycerate + NADH + H+ (R01752, EC 1.2.1.3). Catalysed by aldehyde dehydrogenase (NAD+): AArc1_2485.
- D-Glycerate => 2-Phospho-D-glycerate. D-Glycerate + ATP <=> 2-Phospho-D-glycerate + ADP (R08572, EC 2.7.1.165). Catalysed by glycerate 2-kinase: AArc1_0985.
